Model Exported from COBRA Toolbox (emilpaulitz/PCM): MetaCyc:phytyl diphosphate biosynthesis
Organism: an organism or community that the file does not name
3 reactions and 3 genes.

- Nicotinamide adenine dinucleotide phosphate - reduced + H+, proton + Dihydrogeranylgeranyl diphosphate -> Nicotinamide adenine dinucleotide phosphate + Tetrahydrogeranylgeranyl diphosphate in the chloroplast. tetrahydrogeranylgeranyl-diphosphate:NADP+ oxidoreductase (EC 1.3.1.-), encoded by lcl_NC_029257.1_prot_XP_015627074.1_3946 or lcl_NC_029263.1_prot_XP_015648059.1_1264 or lcl_NC_029263.1_prot_XP_015648060.1_1265. Imported from aragem model, gpr from Uniprot
- Nicotinamide adenine dinucleotide phosphate - reduced + Tetrahydrogeranylgeranyl diphosphate -> Nicotinamide adenine dinucleotide phosphate + 2 H+, proton + [PR010401] Phytyl_diphosphate in the chloroplast. phytyl-diphosphate:NADP+ oxidoreductase (EC 1.3.1.-), encoded by lcl_NC_029257.1_prot_XP_015627074.1_3946 or lcl_NC_029263.1_prot_XP_015648059.1_1264 or lcl_NC_029263.1_prot_XP_015648060.1_1265. Imported from aragem model, gpr from Uniprot
- Nicotinamide adenine dinucleotide phosphate - reduced + 4 H+, proton + Geranylgeranyl_diphosphate -> Nicotinamide adenine dinucleotide phosphate + Dihydrogeranylgeranyl diphosphate in the chloroplast. dihydrogeranylgeranyl-diphosphate:NADP+ oxidoreductase (EC 1.3.1.-), encoded by lcl_NC_029257.1_prot_XP_015627074.1_3946 or lcl_NC_029263.1_prot_XP_015648059.1_1264 or lcl_NC_029263.1_prot_XP_015648060.1_1265. Imported from aragem model, gpr from Uniprot

Genes: lcl_NC_029257.1_prot_XP_015627074.1_3946, lcl_NC_029263.1_prot_XP_015648059.1_1264, lcl_NC_029263.1_prot_XP_015648060.1_1265